Path2Models BMID000000141827: Glutathione metabolism
Organism: Hydrogenobaculum sp. 3684
9 reactions and 6 genes.
The model assigns no subsystems; reactions are grouped by the KEGG pathway of their KEGG reaction, so a group may be only a fragment of its pathway. Arrows are two-way because the pipeline did not curate directions.

reaction | equation | compartment | EC | gene rule | PMID
R00267: Isocitrate:NADP+ oxidoreductase (decarboxylating) | isocitrate + 2'-O-phosphonatoadenosine 5'-{3-[1-(3-carbamoylpyridinio)-1,4-anhydro-D-ribitol-5-yl] diphosphate} <=> 2-oxopentanedioic acid + dioxidocarbon + 2'-O-phosphonatoadenosine 5'-{3-[1-(3-carbamoyl-1,4-dihydropyridin-1-yl)-1,4-anhydro-D-ribitol-5-yl] diphosphate} | intracellular | 1.1.1.42 | hyd:Hyd3684_1408 | 9847135
R02736: beta-D-Glucose-6-phosphate:NADP+ 1-oxoreductase | beta-D-glucopyranose 6- phosphate + 2'-O-phosphonatoadenosine 5'-{3-[1-(3-carbamoylpyridinio)-1,4-anhydro-D-ribitol-5-yl] diphosphate} <=> [(2R,3S,4S,5R)-3,4,5-trihydroxy-6-oxooxan-2-yl]methyl phosphate + 2'-O-phosphonatoadenosine 5'-{3-[1-(3-carbamoyl-1,4-dihydropyridin-1-yl)-1,4-anhydro-D-ribitol-5-yl] diphosphate} + H(+) | intracellular | 1.1.1.49 | hyd:Hyd3684_1265 | 9847135
R01528: 6-phospho-D-gluconate:NADP+ 2-oxidoreductase (decarboxylating) | 6-O-phosphonato-D-gluconate + 2'-O-phosphonatoadenosine 5'-{3-[1-(3-carbamoylpyridinio)-1,4-anhydro-D-ribitol-5-yl] diphosphate} <=> 5-O-phosphonato-D-ribulose + dioxidocarbon + 2'-O-phosphonatoadenosine 5'-{3-[1-(3-carbamoyl-1,4-dihydropyridin-1-yl)-1,4-anhydro-D-ribitol-5-yl] diphosphate} | intracellular | 1.1.1.44 | hyd:Hyd3684_1264 | 9847135
R00670: L-ornithine carboxy-lyase (putrescine-forming) | L-ornithine + protium(1+) <=> butane-1,4-bis(aminium) + dioxidocarbon | intracellular | 4.1.1.17 | hyd:Hyd3684_1474 | 9847135
R01920: S-adenosylmethioninamine:putrescine 3-aminopropyltransferase | (3-azaniumylpropyl)(5'-deoxyadenosin-5'-yl)(methyl)sulfonium + butane-1,4-bis(aminium) <=> 5'-deoxy-5'-(methylsulfanyl)adenosine + (4-azaniumylbutyl)(3-azaniumylpropyl)azanium + protium(1+) | intracellular | 2.5.1.16 | hyd:Hyd3684_0877 | 9847135
R02869: S-adenosylmethioninamine:spermidine 3-aminopropyltransferase | 5'-deoxy-5'-(methylsulfanyl)adenosine + N,N'-bis(3-ammoniopropyl)butane-1,4-diaminium + protium(1+) <=> (3-azaniumylpropyl)(5'-deoxyadenosin-5'-yl)(methyl)sulfonium + (4-azaniumylbutyl)(3-azaniumylpropyl)azanium | intracellular | 2.5.1.22 | hyd:Hyd3684_0877 | 9847135
R08359: S-adenosylmethioninamine:cadaverine 3-aminopropyltransferase | (3-azaniumylpropyl)(5'-deoxyadenosin-5'-yl)(methyl)sulfonium + pentane-1,5-bis(aminium) <=> 5'-deoxy-5'-(methylsulfanyl)adenosine + Aminopropylcadaverine + 4 protium(1+) | intracellular | 2.5.1.16 | hyd:Hyd3684_0877 | 9847135
R00899: L-cysteinylglycine dipeptidase | L-cysteinylglycine + H2O <=> L-cysteine + aminoacetic acid | intracellular | 3.4.11.23 | hyd:Hyd3684_0552 | 9847135
R04951 | R-S-Cysteinylglycine + H2O <=> S-substituted L-cysteine + aminoacetic acid | intracellular | 3.4.11.23 | hyd:Hyd3684_0552 | 9847135

Genes: hyd:Hyd3684_1408, hyd:Hyd3684_1265, hyd:Hyd3684_1264, hyd:Hyd3684_0877, hyd:Hyd3684_0552, hyd:Hyd3684_1474